One subsystem of Path2Models BMID000000140509, a genome-scale metabolic model of Pedobacter saltans (strain ATCC 51119 / DSM 12145 / JCM 21818 / LMG 10337 / NBRC 100064 / NCIMB 13643): 8 reactions and 7 genes.
The model assigns no subsystems; reactions are grouped by the KEGG pathway of their KEGG reaction, so a group may be only a fragment of its pathway. Arrows are two-way because the pipeline did not curate directions.

1. Acetyl-CoA:acetyl-CoA C-acetyltransferase, EC 2.3.1.16, 2.3.1.9
   CoA + acetoacetyl-CoA(4-) ⇌ 2 acetyl-CoA(4-)  (intracellular)
   Genes: Pedsa_3511
   KEGG R00238

2. Succinyl-CoA:acetyl-CoA C-acyltransferase, EC 2.3.1.-, 2.3.1.16, 2.3.1.174
   CoA + 3-oxoadipyl-CoA(5-) ⇌ acetyl-CoA(4-) + succinyl-CoA(5-)  (intracellular)
   Genes: Pedsa_2596
   KEGG R00829

3. acetaldehyde:NAD+ oxidoreductase (CoA-acetylating), EC 1.2.1.10
   H(+) + NADH(2-) + acetyl-CoA(4-) ⇌ CoA + acetaldehyde + NAD(+)  (intracellular)
   Genes: MetaCyc_GHB2_804_MONOMER
   KEGG R00228

4. 2-Hydroxymuconate semialdehyde:NAD+ 6-oxidoreductase, EC 1.2.1.-, 1.2.1.32, 1.2.1.85
   2-Hydroxymuconate semialdehyde + H2O + NAD(+) ⇌ H(+) + NADH(2-) + (3E)-2-oxohex-3-enedioate  (intracellular)
   Genes: MetaCyc_GHB2_804_MONOMER
   KEGG R02762

5. 4-Oxalocrotonate carboxy-lyase, EC 4.1.1.77
   H(+) + (3E)-2-oxohex-3-enedioate ⇌ CO(2) + 2-Hydroxy-2,4-pentadienoate  (intracellular)
   KEGG R02602

6. Glutaconyl-1-CoA carboxy-lyase, EC 1.3.8.6, 4.1.1.70
   H(+) + trans-glutaconyl-CoA ⇌ CO(2) + crotonoyl-CoA(4-)  (intracellular)
   Genes: MetaCyc_GHB2_2047_MONOMER
   KEGG R03028

7. (S)-3-Hydroxybutanoyl-CoA hydro-lyase, EC 4.2.1.-, 4.2.1.116, 4.2.1.17, 4.2.1.55
   H2O + crotonoyl-CoA(4-) ⇌ (S)-3-hydroxybutanoyl-CoA(4-)  (intracellular)
   Genes: Pedsa_2784 or MetaCyc_GHB2_3653_MONOMER
   KEGG R03026

8. (S)-3-Hydroxybutanoyl-CoA:NADP+ oxidoreductase, EC 1.1.1.157, 1.1.1.35
   H(+) + acetoacetyl-CoA(4-) + NADPH ⇌ (S)-3-hydroxybutanoyl-CoA(4-) + NADP(+)  (intracellular)
   Genes: Pedsa_2594
   KEGG R01976

Genes: Pedsa_3511, Pedsa_2596, Pedsa_2594, Pedsa_2784, MetaCyc_GHB2_3653_MONOMER, MetaCyc_GHB2_804_MONOMER, MetaCyc_GHB2_2047_MONOMER

Subsystem: Benzoate degradation